Glutathione metabolism - Leifsonia xyli subsp. cynodontis DSM 46306
KEGG pathway lxy00480
Organism: Leifsonia xyli subsp. cynodontis DSM 46306 (Prokaryotes > Bacteria > Actinomycetota > Leifsonia)
The steps and any description are KEGG's general ones. This genome's genes are matched to them by orthology.
Class: Metabolism > Metabolism of other amino acids

Reactions
- L-Glutamate => gamma-L-Glutamyl-L-cysteine. ATP + L-Glutamate + L-Cysteine <=> ADP + Orthophosphate + gamma-L-Glutamyl-L-cysteine (R00894, EC 6.3.2.2). Catalysed by glutamate---cysteine ligase / carboxylate-amine ligase: O159_10260.
- Glutathione => Glutathione disulfide. Hydrogen peroxide + 2 Glutathione <=> Glutathione disulfide + 2 H2O (R00274, EC 1.11.1.9). Catalysed by glutathione peroxidase: O159_07340.
- Cys-Gly => Glycine + L-Cysteine. Cys-Gly + H2O <=> L-Cysteine + Glycine (R00899, EC 3.4.11.1, 3.4.11.2). Catalysed by leucyl aminopeptidase: O159_15740; aminopeptidase N: O159_15420.
- R-S-Cysteinylglycine => S-Substituted L-cysteine + Glycine. R-S-Cysteinylglycine + H2O <=> S-Substituted L-cysteine + Glycine (R04951, EC 3.4.11.1, 3.4.11.2). Catalysed by leucyl aminopeptidase: O159_15740; aminopeptidase N: O159_15420.
- NADP+ => NADPH. Isocitrate + NADP+ <=> 2-Oxoglutarate + CO2 + NADPH + H+ (R00267, EC 1.1.1.42). Catalysed by isocitrate dehydrogenase: O159_05770.
- NADP+ => NADPH. 6-Phospho-D-gluconate + NADP+ <=> D-Ribulose 5-phosphate + CO2 + NADPH + H+ (R01528, EC 1.1.1.44). Catalysed by 6-phosphogluconate dehydrogenase: O159_00030, O159_20000.
- NADP+ => NADPH. beta-D-Glucose 6-phosphate + NADP+ <=> D-Glucono-1,5-lactone 6-phosphate + NADPH + H+ (R02736, EC 1.1.1.363, 1.1.1.49). Catalysed by glucose-6-phosphate 1-dehydrogenase: O159_12710.
